One subsystem of Path2Models BMID000000141447, a genome-scale metabolic model of Clostridium acetobutylicum (strain ATCC 824 / DSM 792 / JCM 1419 / LMG 5710 / VKM B-1787): 15 reactions and 27 genes.
The model assigns no subsystems; reactions are grouped by the KEGG pathway of their KEGG reaction, so a group may be only a fragment of its pathway. Arrows are two-way because the pipeline did not curate directions.

1. UDP-N-acetylmuramoyl-L-alanyl-D-glutamyl-meso-2,6-diaminoheptanedioate:D-alanyl-D-alanine ligase(ADP-forming), EC 6.3.2.10, 6.3.2.15
   H(+) + UDP-N-acetylmuramoyl-L-alanyl-D-glutamyl-6-carboxy-L-lysyl-D-alanyl-D-alanine + ADP + phosphate <=> UDP-N-acetylmuramoyl-L-alanyl-D-gamma-glutamyl-meso-2,6-diaminoheptanedioate(4-) + ATP + D-alanyl-D-alanine  (intracellular)
   Genes: CA_C2128 or MetaCyc_GJIH_2177_MONOMER

2. D-alanine:D-alanine ligase (ADP-forming), EC 6.3.2.4
   H(+) + D-alanyl-D-alanine + ADP + phosphate <=> 2 D-alanine zwitterion + ATP  (intracellular)
   Genes: CA_C2895 or MetaCyc_GJIH_2978_MONOMER

3. UDP-N-acetylmuramoyl-L-alanyl-D-glutamyl-L-lysine:alanyl-D-alanine ligase (ADP-forming), EC 6.3.2.10
   H(+) + ADP + UDP-N-acetyl-alpha-D-muramoyl-L-alanyl-gamma-D-glutamyl-L-lysyl-D-alanyl-D-alanine + phosphate <=> ATP + D-alanyl-D-alanine + UDP-N-acetylmuramoyl-L-alanyl-D-gamma-glutamyl-L-lysine(3-)  (intracellular)
   Genes: CA_C2128

4. UDP-N-acetylmuramoyl-L-alanyl-D-glutamate:L-lysine gamma-ligase (ADP-forming), EC 6.3.2.7
   H(+) + ADP + UDP-N-acetylmuramoyl-L-alanyl-D-gamma-glutamyl-L-lysine(3-) + phosphate <=> ATP + L-lysinium(1+) + UDP-N-acetylmuramoyl-L-alanyl-D-glutamate(4-)  (intracellular)
   Genes: MetaCyc_GJIH_2178_MONOMER

5. UDP-N-acetylmuramoyl-L-alanyl-D-glutamate:(L)-meso-2,6-diaminoheptanedioate gamma-ligase (ADP-forming), EC 6.3.2.13
   H(+) + UDP-N-acetylmuramoyl-L-alanyl-D-gamma-glutamyl-meso-2,6-diaminoheptanedioate(4-) + ADP + phosphate <=> ATP + meso-2,6-diaminopimelic acid dizwitterion + UDP-N-acetylmuramoyl-L-alanyl-D-glutamate(4-)  (intracellular)
   Genes: CA_C2129 or CA_C2819 or MetaCyc_GJIH_1005_MONOMER or MetaCyc_GJIH_2898_MONOMER or MetaCyc_GJIH_2178_MONOMER

6. UDP-N-acetylmuramoyl-L-alanine:D-glutamate ligase(ADP-forming), EC 6.3.2.9
   H(+) + ADP + phosphate + UDP-N-acetylmuramoyl-L-alanyl-D-glutamate(4-) <=> UDP-N-acetylmuramoyl-L-alaninate(3-) + ATP + D-glutamate  (intracellular)
   Genes: CA_C3194 or MetaCyc_GJIH_3285_MONOMER

7. UDP-N-acetylmuramate:L-alanine ligase (ADP-forming), EC 6.3.2.8
   H(+) + UDP-N-acetylmuramoyl-L-alaninate(3-) + ADP + phosphate <=> ATP + L-alanine zwitterion + UDP-N-acetyl-alpha-D-muramate  (intracellular)
   Genes: CA_C3225 or MetaCyc_GJIH_3320_MONOMER

8. UDP-N-acetylmuramate:NADP+ oxidoreductase, EC 1.1.1.158
   H(+) + NADH(2-) + UDP-N-acetyl-3-O-(1-carboxylatovinyl)-alpha-D-glucosamine <=> UDP-N-acetyl-alpha-D-muramate + NAD(+)  (intracellular)
   Genes: CA_C0510

9. UDP-N-acetylmuramate:NADP+ oxidoreductase, EC 1.1.1.158
   H(+) + UDP-N-acetyl-3-O-(1-carboxylatovinyl)-alpha-D-glucosamine + NADPH <=> NADP(+) + UDP-N-acetyl-alpha-D-muramate  (intracellular)
   Genes: CA_C0510 or MetaCyc_GJIH_551_MONOMER

10. undecaprenyl-diphosphate phosphohydrolase, EC 3.6.1.27
   H2O + Undecaprenyl diphosphate <=> H(+) + ditrans,octacis-undecaprenyl phosphate + phosphate  (intracellular)
   Genes: CA_C0501 or CA_C0963 or MetaCyc_GJIH_542_MONOMER or MetaCyc_GJIH_1006_MONOMER

11. UDPMurAc(oyl-L-Ala-D-gamma-Glu-L-Lys-D-Ala-D-Ala):undecaprenyl-phosphate phospho-N-acetylmuramoyl-pentapeptide-transferase, EC 2.7.8.13
   undecaprenyldiphosphonato-N-acetylmuramoyl-L-alanyl-D-gamma-glutamyl-L-lysyl-D-alanyl-D-alanine + UMP(2-) <=> UDP-N-acetyl-alpha-D-muramoyl-L-alanyl-gamma-D-glutamyl-L-lysyl-D-alanyl-D-alanine + ditrans,octacis-undecaprenyl phosphate  (intracellular)
   Genes: CA_C2127

12. UDP-N-acetylmuramoyl-L-alanyl-gamma-D-glutamyl-meso-2,6-diaminopimeloyl-D-alanyl-D-alanine:undecaprenyl-phosphate phospho-N-acetylmuramoyl-pentapeptide-transferase, EC 2.7.8.13
   UDP-N-acetylmuramoyl-L-alanyl-D-glutamyl-6-carboxy-L-lysyl-D-alanyl-D-alanine + ditrans,octacis-undecaprenyl phosphate <=> N-acetylmuramoyl-L-alanyl-D-glutamyl-meso-2,6-diaminopimelyl-D-alanyl-D-alanine-diphosphoundecaprenol + UMP(2-)  (intracellular)
   Genes: CA_C2127 or MetaCyc_GJIH_2176_MONOMER

13. UDP-N-acetyl-D-glucosamine:undecaprenyl-diphospho-N-acetylmuramoyl-L-alanyl-gamma-D-glutamyl-meso-2,6-diaminopimeloyl-D-alanyl-D-alanine 4-beta-N-acetylglucosaminlytransferase, EC 2.4.1.227
   H(+) + N-acetylmuramoyl-L-alanyl-D-glutamyl-meso-2,6-diaminopimelyl-D-alanyl-D-alanine-diphosphoundecaprenyl-N-acetylglucosamine + UDP <=> N-acetylmuramoyl-L-alanyl-D-glutamyl-meso-2,6-diaminopimelyl-D-alanyl-D-alanine-diphosphoundecaprenol + UDP-N-acetyl-alpha-D-glucosamine(2-)  (intracellular)
   Genes: CA_C2231 or MetaCyc_GJIH_2280_MONOMER

14. Phosphoenolpyruvate:UDP-N-acetyl-D-glucosamine 1-carboxyvinyl-transferase, EC 2.5.1.7
   UDP-N-acetyl-alpha-D-glucosamine(2-) + phosphoenolpyruvate <=> UDP-N-acetyl-3-O-(1-carboxylatovinyl)-alpha-D-glucosamine + phosphate  (intracellular)
   Genes: CA_C2862 or CA_C3539 or MetaCyc_GJIH_2945_MONOMER or MetaCyc_GJIH_3636_MONOMER

15. UDP-N-acetyl-D-glucosamine:N-acetyl-alpha-D-muramyl(oyl-L-Ala-gamma-D-Glu-L-Lys-D-Ala-D-Ala)-diphosphoundecaprenol 4-beta-N-acetylglucosaminlytransferase, EC 2.4.1.227
   H(+) + undecaprenyldiphosphonato-N-acetyl-(N-acetylglucosaminyl)muramoyl-L-alanyl-gamma-D-glutamyl-L-lysyl-D-alanyl-D-alanine + UDP <=> undecaprenyldiphosphonato-N-acetylmuramoyl-L-alanyl-D-gamma-glutamyl-L-lysyl-D-alanyl-D-alanine + UDP-N-acetyl-alpha-D-glucosamine(2-)  (intracellular)
   Genes: CA_C2231 or MetaCyc_GJIH_2280_MONOMER

Genes: CA_C2128, MetaCyc_GJIH_2177_MONOMER, CA_C2129, CA_C2819, MetaCyc_GJIH_1005_MONOMER, MetaCyc_GJIH_2898_MONOMER, MetaCyc_GJIH_2178_MONOMER, CA_C3225, MetaCyc_GJIH_3320_MONOMER, CA_C3194, MetaCyc_GJIH_3285_MONOMER, CA_C2895, MetaCyc_GJIH_2978_MONOMER, CA_C2862, CA_C3539, MetaCyc_GJIH_2945_MONOMER, MetaCyc_GJIH_3636_MONOMER, CA_C0510, MetaCyc_GJIH_551_MONOMER, CA_C0501, CA_C0963, MetaCyc_GJIH_542_MONOMER, MetaCyc_GJIH_1006_MONOMER, CA_C2231, MetaCyc_GJIH_2280_MONOMER, CA_C2127, MetaCyc_GJIH_2176_MONOMER

Subsystem: Peptidoglycan biosynthesis